Ectocarpus_Saccharina_orthofinder (natJimenez/eukaryo_methods): propanoate fermentation to 2-methylbutanoate
Organism: an organism or community that the file does not name
3 reactions and 9 genes.

reaction | equation | compartment | EC | gene rule | PMID
1.1.1.178-RXN: 2-methylacetoacetyl-coenzyme A reductase | NAD+ + (2S,3S)-3-hydroxy-2-methylbutanoyl-CoA ⇌ H+ + NADH + 2-methylacetoacetyl-CoA | cytosol | - | CBN77359.1 | -
METHYLACETOACETYLCOATHIOL-RXN: 3-oxoacyl CoA thiolase | 2-methylacetoacetyl-CoA + CoA ⇌ propanoyl-CoA + acetyl-CoA | cytosol | - | (CBJ28102.1) or (CBN74299.1) or (CBJ49265.1) | -
TIGLYLCOA-HYDROXY-RXN: Tiglyl-CoA hydratase | (2S,3S)-3-hydroxy-2-methylbutanoyl-CoA ⇌ H2O + (E)-2-methylcrotonoyl-CoA | cytosol | - | (CBN74616.1) or (CBJ27233.1) or (CBJ32128.1) or (CBJ30498.1) or (CBJ25979.1) | -